Cardiolipin Biosynthesis CL(18:1(9Z)/18:0/20:2(11Z,14Z)/18:1(9Z)) (SMP0652615)

Organism: Rattus norvegicus
Category: Metabolite Pathway / Metabolic
Propagated by homology from SMP0214493

Description:
Cardiolipin (CL) is an important component of the inner mitochondrial membrane where it constitutes about 20% of the total lipid composition. It is essential for the optimal function of numerous enzymes that are involved in mitochondrial energy metabolism (Wikipedia). Cardiolipin biosynthesis occurs mainly in the mitochondria, but there also exists an alternative synthesis route for CDP-diacylglycerol that takes place in the endoplasmic reticulum. This second route may supplement this pathway. All membrane-localized enzymes are coloured dark green in the image. First, dihydroxyacetone phosphate (or glycerone phosphate) from glycolysis is used by the cytosolic enzyme glycerol-3-phosphate dehydrogenase [NAD(+)] to synthesize sn-glycerol 3-phosphate. Second, the mitochondrial outer membrane enzyme glycerol-3-phosphate acyltransferase esterifies an acyl-group to the sn-1 position of sn-glycerol 3-phosphate to form 1-acyl-sn-glycerol 3-phosphate (lysophosphatidic acid or LPA). Third, the enzyme 1-acyl-sn-glycerol-3-phosphate acyltransferase converts LPA into phosphatidic acid (PA or 1,2-diacyl-sn-glycerol 3-phosphate) by esterifying an acyl-group to the sn-2 position of the glycerol backbone. PA is then transferred to the inner mitochondrial membrane to continue cardiolipin synthesis. Fourth, magnesium-dependent phosphatidate cytidylyltransferase catalyzes the conversion of PA into CDP-diacylglycerol. Fifth, CDP-diacylglycerol--glycerol-3-phosphate 3-phosphatidyltransferase synthesizes phosphatidylglycerophosphate (PGP). Sixth, phosphatidylglycerophosphatase and protein-tyrosine phosphatase dephosphorylates PGP to form phosphatidylglycerol (PG). Last, cardiolipin synthase catalyzes the synthesis of cardiolipin by transferring a phosphatidyl group from a second CDP-diacylglycerol to PG. It requires a divalent metal cation cofactor.

References:
PMID 15057822, PMID 22673903, PMID 15489334, PMID 15632090